Cryptococcus_gattii_nt_10_gca_000935105.Cryp_gatt_NT-10_V1-O--161.4899768061569 (zoey-rw/soil_microbe_GEMs): Pyruvate metabolism
Organism: Cryptococcus gattii
6 reactions and 3 genes.
The model file names no subsystems; reactions are grouped by the subsystem or pathway that their identifiers have in BiGG, VMH, KEGG or MetaCyc, so a group may be only a fragment of its pathway.

1. (R)-Lactate:NAD+ oxidoreductase (1.1.1.28) (UF00106_X)
   H+ + NADH(2-) + pyruvate -> (R)-lactate + NAD(1-)  (peroxisome)
   Genes: KJE02696

2. (S)-Malate:NADP+ oxidoreductase(oxaloacetate-decarboxylating) (1.1.1.40) (UF00246_M), EC 1.1.1.38
   (S)-malate + NADP(3-) -> CO2 + NADPH(4-) + pyruvate  (mitochondrion)
   Genes: KJE00515

3. NTP:pyruvate O2-phosphotransferase (2.7.1.40) (UF01337_C)
   CDP(3-) + H+ + phosphonatoenolpyruvate -> CTP(4-) + pyruvate  (cytosol)
   Genes: KJE03997

4. Acetyl phosphate phosphohydrolase (3.6.1.7) (UF01851_C)
   acetyl phosphate(2-) + H2O -> acetate + H+ + phosphate  (cytosol)

5. diphosphate:oxaloacetate carboxy-lyase (transphosphorylating phosphoenolpyruvate-forming)  (4.1.1.38) (UF01897_C)
   CO2 + phosphonatoenolpyruvate + phosphate -> oxaloacetate(2-) + diphosphate(3-)  (cytosol)

6. lactate racemase (5.1.2.1) (UF02156_C)
   (S)-lactate <-> (R)-lactate  (cytosol)

Genes: KJE02696, KJE00515, KJE03997